Alanine, aspartate and glutamate metabolism - Rhodopseudomonas palustris TIE-1
KEGG pathway rpt00250
Organism: Rhodopseudomonas palustris TIE-1 (Prokaryotes > Bacteria > Alphaproteobacteria > Rhodopseudomonas)
Projected from a reference pathway through KEGG orthologs, so not all of it need apply to this organism.
Class: Metabolism > Amino acid metabolism

GABA (gamma-Aminobutyrate) shunt (module M00027, partly present):
1) L-Glutamate => 4-Aminobutanoate. Reaction R00261. No gene is listed for this step.
2) 4-Aminobutanoate <=> Succinate semialdehyde. 4-Aminobutanoate + 2-Oxoglutarate <=> Succinate semialdehyde + L-Glutamate (R01648, EC 2.6.1.19). Catalysed by 4-aminobutyrate aminotransferase / (S)-3-amino-2-methylpropionate transaminase / 5-aminovalerate transaminase: Rpal_2567.
3) Succinate semialdehyde => Succinate. Succinate semialdehyde + NAD+ + H2O <=> Succinate + NADH + H+ (R00713, EC 1.2.1.16). Catalysed by succinate-semialdehyde dehydrogenase / glutarate-semialdehyde dehydrogenase: Rpal_0465, Rpal_2568. Alternatively: Succinate semialdehyde + NADP+ + H2O <=> Succinate + NADPH + H+ (R00714, EC 1.2.1.16, 1.2.1.79). Catalysed by succinate-semialdehyde dehydrogenase / glutarate-semialdehyde dehydrogenase: Rpal_0465, Rpal_2568.

Further reactions:
L-Glutamate <=> Ammonia + 2-Oxoglutarate. L-Glutamate + NADP+ + H2O <=> 2-Oxoglutarate + Ammonia + NADPH + H+ (R00248, EC 1.4.1.13). Catalysed by glutamate synthase (NADPH) large chain: Rpal_0959; glutamate synthase (NADPH) small chain: Rpal_0960, Rpal_5203.
L-Glutamine + 2-Oxoglutarate => L-Glutamate. 2 L-Glutamate + NADP+ <=> L-Glutamine + 2-Oxoglutarate + NADPH + H+ (R00114, EC 1.4.1.13). Catalysed by glutamate synthase (NADPH) large chain: Rpal_0959; glutamate synthase (NADPH) small chain: Rpal_0960, Rpal_5203.
L-Glutamate => L-Glutamine. ATP + L-Glutamate + Ammonia <=> ADP + Orthophosphate + L-Glutamine (R00253, EC 6.3.1.2). Catalysed by glutamine synthetase: Rpal_1176, Rpal_3315, Rpal_4690.
L-Glutamine => Ammonia + L-Glutamate. L-Glutamine + H2O <=> L-Glutamate + Ammonia (R00256, EC 3.5.1.2, 6.3.5.5). Catalysed by glutaminase: Rpal_4692; carbamoyl-phosphate synthase large subunit: Rpal_4605; carbamoyl-phosphate synthase small subunit: Rpal_1470; phosphoribosylformylglycinamidine synthase subunit PurQ / glutaminase: Rpal_4344.
L-Glutamine => Carbamoyl phosphate. 2 ATP + L-Glutamine + HCO3- + H2O <=> 2 ADP + Orthophosphate + L-Glutamate + Carbamoyl phosphate (R00575, EC 6.3.5.5). Catalysed by carbamoyl-phosphate synthase large subunit: Rpal_4605; carbamoyl-phosphate synthase small subunit: Rpal_1470.
L-Glutamine => D-Glucosamine 6-phosphate. L-Glutamine + D-Fructose 6-phosphate <=> L-Glutamate + D-Glucosamine 6-phosphate (R00768, EC 2.6.1.16). Catalysed by glutamine---fructose-6-phosphate transaminase (isomerizing): Rpal_2934.
L-Glutamine => 5-Phosphoribosylamine. 5-Phosphoribosylamine + Diphosphate + L-Glutamate <=> L-Glutamine + 5-Phospho-alpha-D-ribose 1-diphosphate + H2O (R01072, EC 2.4.2.14). Catalysed by amidophosphoribosyltransferase: Rpal_3501.
(S)-1-Pyrroline-5-carboxylate <=> L-Glutamate. (S)-1-Pyrroline-5-carboxylate + NAD+ + 2 H2O <=> L-Glutamate + NADH + H+ (R00707, EC 1.2.1.88). Catalysed by RHH-type transcriptional regulator, proline utilization regulon repressor / proline dehydrogenase / delta 1-pyrroline-5-carboxylate dehydrogenase: Rpal_1768.
(S)-1-Pyrroline-5-carboxylate <=> L-Glutamate. (S)-1-Pyrroline-5-carboxylate + NADP+ + 2 H2O <=> L-Glutamate + NADPH + H+ (R00708, EC 1.2.1.88). Catalysed by RHH-type transcriptional regulator, proline utilization regulon repressor / proline dehydrogenase / delta 1-pyrroline-5-carboxylate dehydrogenase: Rpal_1768.
L-Alanine => Pyruvate. L-Alanine + Glyoxylate <=> Pyruvate + Glycine (R00369, EC 2.6.1.44). Catalysed by alanine-glyoxylate transaminase / serine-glyoxylate transaminase / serine-pyruvate transaminase: Rpal_0857.
L-Aspartate <=> Oxaloacetate. L-Aspartate + 2-Oxoglutarate <=> Oxaloacetate + L-Glutamate (R00355, EC 2.6.1.1). Catalysed by aspartate aminotransferase: Rpal_4809.
L-Aspartate => Oxaloacetate. L-Aspartate + H2O + Oxygen <=> Oxaloacetate + Ammonia + Hydrogen peroxide (R00357, EC 1.4.3.16). Catalysed by L-aspartate oxidase: Rpal_1246.
L-Aspartate <=> L-Asparagine. ATP + L-Aspartate + L-Glutamine + H2O <=> AMP + Diphosphate + L-Asparagine + L-Glutamate (R00578, EC 6.3.5.4). Catalysed by asparagine synthase (glutamine-hydrolysing): Rpal_4592.
L-Aspartate => N6-(1,2-Dicarboxyethyl)-AMP. GTP + IMP + L-Aspartate <=> GDP + Orthophosphate + N6-(1,2-Dicarboxyethyl)-AMP (R01135, EC 6.3.4.4). Catalysed by adenylosuccinate synthase: Rpal_4774.
N6-(1,2-Dicarboxyethyl)-AMP => Fumarate. N6-(1,2-Dicarboxyethyl)-AMP <=> Fumarate + AMP (R01083, EC 4.3.2.2). Catalysed by adenylosuccinate lyase: Rpal_4343.
L-Aspartate => N-Carbamoyl-L-aspartate. Carbamoyl phosphate + L-Aspartate <=> Orthophosphate + N-Carbamoyl-L-aspartate (R01397, EC 2.1.3.2). Catalysed by aspartate carbamoyltransferase catalytic subunit: Rpal_3527.
L-Aspartate => N-(L-Arginino)succinate. ATP + L-Citrulline + L-Aspartate <=> AMP + Diphosphate + N-(L-Arginino)succinate (R01954, EC 6.3.4.5). Catalysed by argininosuccinate synthase: Rpal_0397.
N-(L-Arginino)succinate => Fumarate. N-(L-Arginino)succinate <=> Fumarate + L-Arginine (R01086, EC 4.3.2.1). Catalysed by argininosuccinate lyase: Rpal_5225.
